Gut microbiome atlas model msp_0422: Glycerophospholipid metabolism
Organism: Romboutsia timonensis (metagenomic species pangenome msp_0422)
12 reactions.
The model file names no subsystems; reactions are grouped by the subsystem or pathway that their identifiers have in BiGG, VMH, KEGG or MetaCyc, so a group may be only a fragment of its pathway.

reaction | equation | compartment | EC | gene rule | PMID
rxn00758: sn-Glycero-3-phosphocholine glycerophosphohydrolase | H2O + Glycerophosphocholine → Glycerol-3-phosphate + Choline | cytosol | 3.1.4.2, 3.1.4.46 | - | -
rxn00616: sn-Glycerol-3-phosphate:(acceptor) 2-oxidoreductase | FAD + Glycerol-3-phosphate ⇌ Glycerone-phosphate + FADH2 | cytosol | 1.1.99.5 | - | -
rxn00611: sn-Glycerol-3-phosphate:NAD+ 2-oxidoreductase | NADH + H+ + Glycerone-phosphate → NAD + Glycerol-3-phosphate | cytosol | 1.1.1.8, 1.1.1.94, 1.1.1.261 | - | -
rxn06045: CDPdiacylglycerol:sn-glycerol-3-phosphate 3-phosphatidyltransferase | Glycerol-3-phosphate + CDP-diacylglycerol → CMP + Phosphatidylglycerophosphate | cytosol | 2.7.8.5 | - | -
rxn06080: Phosphatidylglycerophosphate phosphohydrolase | H2O + Phosphatidylglycerophosphate → Phosphate + H+ + Phosphatidylglycerol | cytosol | 3.1.3.27 | - | -
rxn06079: Phosphatidylglycerol cholinephosphohydrolase | H2O + Phosphatidylglycerol → Glycerol-3-phosphate + 1,2-Diacyl-sn-glycerol | cytosol | 3.1.4.3 | - | -
rxn07267: cardiolipin synthase | 2 Phosphatidylglycerol ⇌ Glycerol + Cardiolipin | cytosol | 2.7.8.- | - | -
rxn01073: sn-Glycero-3-phosphoethanolamine glycerophosphohydrolase | H2O + Glycerophosphoethanolamine → Glycerol-3-phosphate + Aminoethanol | cytosol | 3.1.4.2, 3.1.4.46 | - | -
rxn05964: Phosphatidylcholine cholinephosphohydrolase | H2O + Lecithin → Phosphocholine + 1,2-Diacyl-sn-glycerol | cytosol | 3.1.4.3 | - | -
rxn06043: CTP:phosphatidate cytidyltransferase | CTP + 1,2-diacyl-sn-glycerol 3-phosphate ⇌ PPi + CDP-diacylglycerol | cytosol | 2.7.7.41 | - | -
rxn06087: Phosphatidylethanolamine cholinephosphohydrolase | H2O + H+ + Phosphatidylethanolamine → Phosphoethanolamine + 1,2-Diacyl-sn-glycerol | cytosol | 3.1.4.3 | - | -
rxn06089: Phosphatidylethanolamine 1-acylhydrolase | H2O + Phosphatidylethanolamine → Carboxylic acid + H+ + L-1-Lysophosphatidylethanolamine | cytosol | 3.1.1.32 | - | -